Cardiolipin Biosynthesis CL(i-12:0/16:0/21:0/21:0) (SMP0315079)

Organism: Mus musculus
Category: Metabolite Pathway / Metabolic

Summary:
Cardiolipin (CL) is an important component of the inner mitochondrial membrane where it constitutes about 20% of the total lipid composition. It is essential for the optimal function of numerous enzymes that are involved in mitochondrial energy metabolism (Wikipedia). Cardiolipin biosynthesis occurs mainly in the mitochondria, but there also exists an alternative synthesis route for CDP-diacylglycerol that takes place in the endoplasmic reticulum. This second route may supplement this pathway. All membrane-localized enzymes are coloured dark green in the image. First, dihydroxyacetone phosphate (or glycerone phosphate) from glycolysis is used by the cytosolic enzyme glycerol-3-phosphate dehydrogenase [NAD(+)] to synthesize sn-glycerol 3-phosphate. Second, the mitochondrial outer membrane enzyme glycerol-3-phosphate acyltransferase esterifies an acyl-group to the sn-1 position of sn-glycerol 3-phosphate to form 1-acyl-sn-glycerol 3-phosphate (lysophosphatidic acid or LPA). Third, the enzyme 1-acyl-sn-glycerol-3-phosphate acyltransferase converts LPA into phosphatidic acid (PA or 1,2-diacyl-sn-glycerol 3-phosphate) by esterifying an acyl-group to the sn-2 position of the glycerol backbone. PA is then transferred to the inner mitochondrial membrane to continue cardiolipin synthesis. Fourth, magnesium-dependent phosphatidate cytidylyltransferase catalyzes the conversion of PA into CDP-diacylglycerol. Fifth, CDP-diacylglycerol--glycerol-3-phosphate 3-phosphatidyltransferase synthesizes phosphatidylglycerophosphate (PGP). Sixth, phosphatidylglycerophosphatase and protein-tyrosine phosphatase dephosphorylates PGP to form phosphatidylglycerol (PG). Last, cardiolipin synthase catalyzes the synthesis of cardiolipin by transferring a phosphatidyl group from a second CDP-diacylglycerol to PG. It requires a divalent metal cation cofactor.

References:
PMID 3027100, PMID 3755721, PMID 3015943, PMID 1721057, PMID 16682971, PMID 16141072